Cardiolipin Biosynthesis CL(i-13:0/14:0/i-15:0/i-18:0) (SMP0231540, PW233283)

Organism: Homo sapiens
Category: Metabolite Pathway / Metabolic

Description:
Cardiolipin (CL) is an important component of the inner mitochondrial membrane where it constitutes about 20% of the total lipid composition. It is essential for the optimal function of numerous enzymes that are involved in mitochondrial energy metabolism (Wikipedia). Cardiolipin biosynthesis occurs mainly in the mitochondria, but there also exists an alternative synthesis route for CDP-diacylglycerol that takes place in the endoplasmic reticulum. This second route may supplement this pathway. All membrane-localized enzymes are coloured dark green in the image. First, dihydroxyacetone phosphate (or glycerone phosphate) from glycolysis is used by the cytosolic enzyme glycerol-3-phosphate dehydrogenase [NAD(+)] to synthesize sn-glycerol 3-phosphate. Second, the mitochondrial outer membrane enzyme glycerol-3-phosphate acyltransferase esterifies an acyl-group to the sn-1 position of sn-glycerol 3-phosphate to form 1-acyl-sn-glycerol 3-phosphate (lysophosphatidic acid or LPA). Third, the enzyme 1-acyl-sn-glycerol-3-phosphate acyltransferase converts LPA into phosphatidic acid (PA or 1,2-diacyl-sn-glycerol 3-phosphate) by esterifying an acyl-group to the sn-2 position of the glycerol backbone. PA is then transferred to the inner mitochondrial membrane to continue cardiolipin synthesis. Fourth, magnesium-dependent phosphatidate cytidylyltransferase catalyzes the conversion of PA into CDP-diacylglycerol. Fifth, CDP-diacylglycerol--glycerol-3-phosphate 3-phosphatidyltransferase synthesizes phosphatidylglycerophosphate (PGP). Sixth, phosphatidylglycerophosphatase and protein-tyrosine phosphatase dephosphorylates PGP to form phosphatidylglycerol (PG). Last, cardiolipin synthase catalyzes the synthesis of cardiolipin by transferring a phosphatidyl group from a second CDP-diacylglycerol to PG. It requires a divalent metal cation cofactor.

Reactions among these elements:
1. Dihydroxyacetone phosphate + NADH => Glycerol 3-phosphate + NAD; enzyme: Glycerol-3-phosphate dehydrogenase [NAD(+)], cytoplasmic (GPD1)
2. Isotridecanoyl-CoA + Glycerol 3-phosphate => Coenzyme A + LysoPA(i-13:0/0:0); enzyme: Glycerol-3-phosphate acyltransferase (GPAM)

Proteins:
Glycerol-3-phosphate dehydrogenase [NAD(+)], cytoplasmic (GPD1, P21695); 1-Acyl-sn-glycerol-3-phosphate acyltransferase epsilon (AGPAT5, Q9NUQ2); Phosphatidate cytidylyltransferase 2 (CDS2, O95674); CDP-diacylglycerol--glycerol-3-phosphate 3-phosphatidyltransferase, mitochondrial (PGS1, Q32NB8); Phosphatidylglycerophosphatase and protein-tyrosine phosphatase 1 (PTPMT1, Q8WUK0); Cardiolipin synthase (CRLS1, Q9UJA2); Glycerol-3-phosphate acyltransferase

Genes in the diagram:
GPAM

Metabolites:
CDP-DG(i-15:0/i-18:0); Coenzyme A; Cytidine monophosphate; Cytidine triphosphate; Dihydroxyacetone phosphate; Glycerol 3-phosphate; Hydrogen Ion; Isotridecanoyl-CoA; LysoPA(i-13:0/0:0); NAD; NADH; PG(16:0/16:0); Phosphate; Pyrophosphate; Tetradecanoyl-CoA ; Water

References:
PMID 16678169, PMID 21173190, PMID 22409430, PMID 16460752, PMID 24549054, PMID 7772607, PMID 14702039, PMID 17974005